One subsystem of 128 (SBRG/bigg_models), a genome-scale metabolic model of an organism or community that the file does not name: 140 reactions and 79 genes.

reaction | equation | compartment | EC | gene rule | PMID
2',3'-cyclic-nucleotide phosphodiesterase (UMP) (periplasm) | H2O + 2',3'-Cyclic UMP → 3'-UMP + H+ | periplasm | 3.1.4.16 | ECDH10B_4408 | -
3'-nucleotidase (UMP) (periplasm) | 3'-UMP + H2O → Uridine + Phosphate | periplasm | 3.1.3.6 | ECDH10B_4408 | -
2',3'-cyclic-nucleotide phosphodiesterase (CMP) (periplasm) | H2O + 2',3'-Cyclic CMP → H+ + 3'-cmp | periplasm | 3.1.4.16 | ECDH10B_4408 | -
3'-nucleotidase (CMP) (periplasm) | 3'-cmp + H2O → Cytidine + Phosphate | periplasm | 3.1.3.6 | ECDH10B_4408 | -
2',3'-cyclic-nucleotide phosphodiesterase (AMP) (periplasm) | 2',3'-Cyclic AMP + H2O → 3'-AMP + H+ | periplasm | 3.1.4.16 | ECDH10B_4408 | -
3'-nucleotidase (AMP) (periplasm) | H2O + 3'-AMP → Phosphate + Adenosine | periplasm | 3.1.3.6 | ECDH10B_4408 | -
2',3'-cyclic-nucleotide phosphodiesterase (GMP) (periplasm) | H2O + 2',3'-Cyclic GMP → 3'-GMP + H+ | periplasm | 3.1.4.16 | ECDH10B_4408 | -
3'-nucleotidase (GMP) (periplasm) | 3'-GMP + H2O → Phosphate + Guanosine | periplasm | 3.1.3.6 | ECDH10B_4408 | -
Adenylate kinase | AMP + ATP ⇌ 2 ADP | cytosol | 2.7.4.3 | ECDH10B_0430 | -
Adentylate kinase (GTP) | GTP + AMP ⇌ ADP + GDP | cytosol | 2.7.4.10, 2.7.4.4 | ECDH10B_0430 | -
Adenylate cyclase | ATP → Diphosphate + cAMP | cytosol | 4.6.1.1 | cyaA | -
3',5'-cyclic-nucleotide phosphodiesterase | H2O + cAMP → H+ + AMP | cytosol | 3.1.4.17, 3.1.4.53 | ECDH10B_1620 | -
ADPribose diphosphatase | ADPribose + H2O → alpha-D-Ribose 5-phosphate + 2 H+ + AMP | cytosol | 3.6.1.13 | ECDH10B_3572 or ECDH10B_3208 | -
AMP nucleosidase | H2O + AMP → Adenine + alpha-D-Ribose 5-phosphate | cytosol | 3.2.2.4 | ECDH10B_2126 | -
Adenine deaminase | H+ + H2O + Adenine → Ammonium + Hypoxanthine | cytosol | 3.5.4.2 | ECDH10B_3848 | -
Hypoxanthine dehydrogenase | Hypoxanthine + NAD+ + H2O → Xanthine + NADH + H+ | cytosol | 1.17.1.4 | ECDH10B_3041 and ECDH10B_3042 and ECDH10B_3043 | -
Purine-nucleoside phosphorylase (Xanthosine) | Phosphate + Xanthosine ⇌ alpha-D-Ribose 1-phosphate + Xanthine | cytosol | 2.4.2.-, 2.4.2.1 | ECDH10B_2571 | -
Purine-nucleoside phosphorylase (Adenosine) | Adenosine + Phosphate ⇌ Adenine + alpha-D-Ribose 1-phosphate | cytosol | 2.4.2.1 | ECDH10B_4542 | -
Adenine phosphoribosyltransferase | Adenine + 5-Phospho-alpha-D-ribose 1-diphosphate → AMP + Diphosphate | cytosol | 2.4.2.7, 2.4.2.8 | ECDH10B_0425 | -
Purine-nucleoside phosphorylase (Deoxyadenosine) | Phosphate + Deoxyadenosine ⇌ Adenine + 2-Deoxy-D-ribose 1-phosphate | cytosol | 2.4.2.1 | ECDH10B_4542 | -
Deoxyuridine phosphorylase | Phosphate + Deoxyuridine ⇌ 2-Deoxy-D-ribose 1-phosphate + Uracil | cytosol | 2.4.2.1, 2.4.2.2, 2.4.2.3 | ECDH10B_4540 or ECDH10B_4542 | -
Purine-nucleoside phosphorylase (Deoxyguanosine) | Deoxyguanosine + Phosphate ⇌ 2-Deoxy-D-ribose 1-phosphate + Guanine | cytosol | 2.4.2.1, 2.4.2.4 | ECDH10B_2571 or ECDH10B_4542 | -
Purine-nucleoside phosphorylase (Deoxyinosine) | Phosphate + Deoxyinosine ⇌ Hypoxanthine + 2-Deoxy-D-ribose 1-phosphate | cytosol | 2.4.2.1, 2.4.2.4 | ECDH10B_2571 or ECDH10B_4542 | -
Thymidine phosphorylase | Thymidine + Phosphate ⇌ 2-Deoxy-D-ribose 1-phosphate + Thymine | cytosol | 2.4.2.2, 2.4.2.4 | ECDH10B_4540 | -
Hypoxanthine phosphoribosyltransferase (Hypoxanthine) | 5-Phospho-alpha-D-ribose 1-diphosphate + Hypoxanthine → IMP + Diphosphate | cytosol | 2.4.2.8 | ECDH10B_0220 or ECDH10B_0105 | -
5'-nucleotidase (IMP) | IMP + H2O → Phosphate + Inosine | cytosol | 3.1.3.5, 3.1.3.99 | ECDH10B_2912 | -
Inosine hydrolase | H2O + Inosine → D-Ribose + Hypoxanthine | cytosol | 3.2.2.1, 3.2.2.2, 3.2.2.8 | ECDH10B_0031 | -
Purine-nucleoside phosphorylase (Inosine) | Phosphate + Inosine ⇌ Hypoxanthine + alpha-D-Ribose 1-phosphate | cytosol | 2.4.2.1, 2.4.2.15 | ECDH10B_2571 or ECDH10B_4542 | -
Purine-nucleoside phosphorylase (Guanosine) | Phosphate + Guanosine ⇌ Guanine + alpha-D-Ribose 1-phosphate | cytosol | 2.4.2.1, 2.4.2.15 | ECDH10B_2571 or ECDH10B_4542 | -
Guanine deaminase | Guanine + H+ + H2O → Xanthine + Ammonium | cytosol | 3.5.4.3 | ECDH10B_3058 | -
Xanthine dehydrogenase | NAD+ + H2O + Xanthine → Urate + H+ + NADH | cytosol | 1.17.1.4 | ECDH10B_3041 and ECDH10B_3042 and ECDH10B_3043 | -
Xanthine phosphoribosyltransferase | Xanthine + 5-Phospho-alpha-D-ribose 1-diphosphate → Xanthosine 5'-phosphate + Diphosphate | cytosol | 2.4.2.22, 2.4.2.8 | ECDH10B_0220 | -
5'-nucleotidase (XMP) | Xanthosine 5'-phosphate + H2O → Phosphate + Xanthosine | cytosol | 3.1.3.5 | ECDH10B_2912 | -
Xanthosine hydrolase | H2O + Xanthosine → Xanthine + D-Ribose | cytosol | 3.2.2.1 | ECDH10B_0031 | -
Guanine phosphoribosyltransferase | 5-Phospho-alpha-D-ribose 1-diphosphate + Guanine → GMP + Diphosphate | cytosol | 2.4.2.22, 2.4.2.7, 2.4.2.8 | ECDH10B_0220 or ECDH10B_0105 | -
Guanylate kinase (GMP:ATP) | GMP + ATP ⇌ ADP + GDP | cytosol | 2.7.4.8 | ECDH10B_3830 | -
5'-nucleotidase (GMP) | H2O + GMP → Phosphate + Guanosine | cytosol | 3.1.3.5 | ECDH10B_2912 | -
Guanosine kinase | Guanosine + ATP → ADP + GMP + H+ | cytosol | 2.7.1.73 | ECDH10B_0433 | -
Pyrimidine-nucleoside phosphorylase (uracil) | Phosphate + Uridine ⇌ alpha-D-Ribose 1-phosphate + Uracil | cytosol | 2.4.2.2, 2.4.2.3 | ECDH10B_4022 | -
Dihydrouracil dehydrogenase (NAD) | 5,6-dihydrouracil + NAD+ ⇌ Uracil + H+ + NADH | cytosol | 1.3.1.1 | ECDH10B_2304 and ECDH10B_2303 | -
Pyrimidine oxygenase | Uracil + NADH + H+ + O2 → NAD+ + Ureidoacrylate peracid | cytosol | - | ECDH10B_1084 and ECDH10B_1079 | -
Peroxyureidoacrylate hydrolase | Ureidoacrylate peracid + H2O → H+ + Peroxyaminoacrylate + Carbamate | cytosol | 3.5.1.110 | ECDH10B_1083 | -
Carbamate deaminase | 2 H+ + Carbamate → CO2 + Ammonium | cytosol | 3.5.1.110, 4.2.1.104 | none (spontaneous) | -
Peroxyaminoacrylate reductase | Peroxyaminoacrylate + NADH → NAD+ + 3-Aminoacrylate + H2O | cytosol | - | ECDH10B_1082 | -
3-aminoacrylate hydrolase | 3-Aminoacrylate + H+ + H2O → Malonate semialdehyde + Ammonium | cytosol | 3.5.1.- | ECDH10B_1081 | -
Malonic semialdehyde reductase | Malonate semialdehyde + H+ + NADPH → 3-Hydroxypropanoate + NADP+ | cytosol | 1.1.1.-, 1.1.1.298 | ECDH10B_1080 or ECDH10B_1670 | -
Uracil phosphoribosyltransferase | 5-Phospho-alpha-D-ribose 1-diphosphate + Uracil → UMP + Diphosphate | cytosol | 2.4.2.9 | ECDH10B_2664 | -
5'-nucleotidase (UMP) | UMP + H2O → Uridine + Phosphate | cytosol | 3.1.3.5 | ECDH10B_2912 or ECDH10B_4531 | -
Uridine kinase (GTP:Uridine) | GTP + Uridine → GDP + H+ + UMP | cytosol | 2.7.1.48 | ECDH10B_2216 | -
UMP kinase | UMP + ATP ⇌ ADP + UDP | cytosol | 2.7.4.14, 2.7.4.22, 2.7.4.4 | ECDH10B_0980 or ECDH10B_0151 | -
Insosine kinase | Inosine + ATP → ADP + IMP + H+ | cytosol | 2.7.1.73 | ECDH10B_0433 | -
Ap4A synthetase | 2 ATP + H+ → P1,P4-Bis(5'-adenosyl) tetraphosphate + Diphosphate | cytosol | 2.7.7 | ECDH10B_3064 | -
Ap4A hydrolase | H2O + P1,P4-Bis(5'-adenosyl) tetraphosphate → 2 ADP + 2 H+ | cytosol | 3.6.1.41 | ECDH10B_0050 | -
Ap5A hydrolase | P1,P5-Bis(5'-adenosyl) pentaphosphate + H2O → ADP + ATP + 2 H+ | cytosol | 3.6.1.61 | ECDH10B_0050 | -
ATP amine hydrolysis (spontaneous) | ATP + H+ + H2O → Ammonium + ITP | cytosol | 3.5.4.17, 3.5.4.18 | none (spontaneous) | -
Adentylate kinase (ITP) | ITP + AMP ⇌ ADP + IDP | cytosol | - | ECDH10B_0430 | -
Nucleoside-triphosphatase (ITP) | ITP + H2O → IDP + Phosphate + H+ | cytosol | 3.6.1, 3.6.1.5 | ECDH10B_4356 or ECDH10B_4552 | -
Nucleoside triphosphate pyrophosphorylase (itp) | ITP + H2O → Diphosphate + IMP + H+ | cytosol | 3.6.1.-, 3.6.1.8, 3.6.1.9 | ECDH10B_3129 | -
CMP nucleosidase | CMP + H2O → Cytosine + alpha-D-Ribose 5-phosphate | cytosol | 3.2.2.10 | - | -
Cytidylate kinase (CMP) | CMP + ATP ⇌ ADP + CDP | cytosol | 2.7.4.14, 2.7.4.25 | ECDH10B_0980 | -
Nucleoside-diphosphate kinase (ATP:CDP) | ATP + CDP ⇌ ADP + CTP | cytosol | 2.7.4.6 | ECDH10B_2684 or ECDH10B_0430 | -
Nucleoside-triphosphatase (CTP) | CTP + H2O → CDP + Phosphate + H+ | cytosol | 3.6.1.15, 3.6.1.5 | ECDH10B_4356 | -
Ribonucleoside-diphosphate reductase (CDP) | CDP + Reduced thioredoxin → Oxidized thioredoxin + dCDP + H2O | cytosol | 1.17.4.1 | ((ECDH10B_2393 and ECDH10B_2394) and ECDH10B_3970) or ((ECDH10B_2393 and ECDH10B_2394) and ECDH10B_2750) | -
Cytidylate kinase (dCMP) | dCMP + ATP ⇌ dCDP + ADP | cytosol | 2.7.4.13, 2.7.4.14, 2.7.4.25 | ECDH10B_0980 | -
Nucleoside-diphosphate kinase (ATP:dCDP) | dCDP + ATP ⇌ ADP + dCTP | cytosol | 2.7.4.6 | ECDH10B_0430 or ECDH10B_2684 | -
DCTP deaminase | dCTP + H2O + H+ → Ammonium + dUTP | cytosol | 3.5.4.13 | ECDH10B_2215 | -
DUTP diphosphatase | dUTP + H2O → Diphosphate + H+ + dUMP | cytosol | 3.6.1.-, 3.6.1.23, 3.6.1.9 | ECDH10B_3822 or ECDH10B_2411 | -
5'-nucleotidase (dUMP) | dUMP + H2O → Deoxyuridine + Phosphate | cytosol | 3.1.3.5, 3.1.3.89 | ECDH10B_2453 or ECDH10B_2912 or ECDH10B_4531 | -
Deoxyuridine kinase (ATP:Deoxyuridine) | Deoxyuridine + ATP → ADP + dUMP + H+ | cytosol | 2.7.1.145, 2.7.1.21 | ECDH10B_1298 | -
Thymidylate synthase | dUMP + 5,10-Methylenetetrahydrofolate → dTMP + 7,8-Dihydrofolate | cytosol | 2.1.1.45 | ECDH10B_2997 | -
DTMP kinase | ATP + dTMP ⇌ ADP + dTDP | cytosol | 2.7.4.12, 2.7.4.13, 2.7.4.9 | ECDH10B_1170 | -
Nucleoside-diphosphate kinase (ATP:dTDP) | dTDP + ATP ⇌ ADP + dTTP | cytosol | 2.7.4.6 | ECDH10B_0430 or ECDH10B_2684 | -
Nucleoside triphosphate pyrophosphorylase (dttp) | H2O + dTTP → Diphosphate + dTMP + H+ | cytosol | 3.6.1.19, 3.6.1.9 | ECDH10B_2948 or ECDH10B_2411 | -
5'-nucleotidase (dTMP) | dTMP + H2O → Thymidine + Phosphate | cytosol | 3.1.3.35, 3.1.3.5, 3.1.3.89 | ECDH10B_2453 or ECDH10B_2912 or ECDH10B_4531 | -
Thymidine kinase (ATP:thymidine) | Thymidine + ATP → ADP + dTMP + H+ | cytosol | 2.7.1.145, 2.7.1.21 | ECDH10B_1298 | -
Uridylate kinase (dUMP) | dUMP + ATP ⇌ ADP + dUDP | cytosol | 2.7.4.13, 2.7.4.4, 2.7.4.9 | ECDH10B_0151 | -
Nucleoside-diphosphate kinase (ATP:dUDP) | ATP + dUDP ⇌ ADP + dUTP | cytosol | 2.7.4.6 | ECDH10B_2684 or ECDH10B_0430 | -
Nucleoside triphosphate pyrophosphorylase (dctp) | dCTP + H2O → Diphosphate + dCMP + H+ | cytosol | 3.6.1.12, 3.6.1.65, 3.6.1.9 | ECDH10B_2948 or ECDH10B_2411 or ECDH10B_1897 | -
5'-nucleotidase (dCMP) | dCMP + H2O → Deoxycytidine + Phosphate | cytosol | 3.1.3.5, 3.1.3.89 | ECDH10B_2912 or ECDH10B_2453 | -
Deoxycytidine deaminase | Deoxycytidine + H+ + H2O → Deoxyuridine + Ammonium | cytosol | 3.5.4.5 | ECDH10B_2300 | -
Ribonucleoside-diphosphate reductase (CDP) (glutaredoxin) | CDP + glutaredoxin (reduced) → dCDP + glutaredoxin (oxidized) + H2O | cytosol | - | (ECDH10B_0919 and (ECDH10B_2842 and ECDH10B_2843)) or (ECDH10B_3792 and (ECDH10B_2842 and ECDH10B_2843)) or (ECDH10B_1788 and (ECDH10B_2842 and ECDH10B_2843)) or (ECDH10B_1135 and (ECDH10B_2842 and ECDH10B_2843)) | -
Nucleoside triphosphate pyrophosphorylase (ctp) | CTP + H2O → Diphosphate + CMP + H+ | cytosol | 3.6.1.65, 3.6.1.8, 3.6.1.9 | ECDH10B_1897 or ECDH10B_2948 | -
Ribonucleoside-triphosphate reductase (CTP) (flavodoxin) | 2 Flavodoxin reduced + 2 H+ + CTP → dCTP + 2 flavodoxin semi oxidized + H2O | cytosol | - | (ECDH10B_0749 and ECDH10B_4113 and ECDH10B_4433 and ECDH10B_4432) or (ECDH10B_3069 and ECDH10B_4113 and ECDH10B_4433 and ECDH10B_4432) or (ECDH10B_0749 and ECDH10B_4433) or (ECDH10B_3069 and ECDH10B_4433) | -
Gp4G hydrolase | H2O + P1,P4-Bis(5'-guanosyl) tetraphosphate → 2 GDP + 2 H+ | cytosol | - | ECDH10B_0050 | -
GTP amine hydrolysis (spontaneous) | GTP + H+ + H2O → XTP + Ammonium | cytosol | - | none (spontaneous) | -
Nucleoside-triphosphatase (XTP) | XTP + H2O → XDP + Phosphate + H+ | cytosol | 3.6.1 | ECDH10B_4552 | -
Nucleoside triphosphate pyrophosphorylase (xtp) | XTP + H2O → Diphosphate + Xanthosine 5'-phosphate + H+ | cytosol | 3.6.1.-, 3.6.1.66 | ECDH10B_3129 | -
Guanylate cyclase | GTP → Diphosphate + 3',5'-Cyclic GMP | cytosol | 4.6.1.1, 4.6.1.2 | - | -
3',5'-cyclic-nucleotide phosphodiesterase | 3',5'-Cyclic GMP + H2O → H+ + GMP | cytosol | 3.1.4.17, 3.1.4.35 | ECDH10B_1620 | -
Nucleoside-diphosphate kinase (ATP:GDP) | GDP + ATP ⇌ ADP + GTP | cytosol | 2.7.4.6 | ECDH10B_0430 or ECDH10B_2684 | -
Nucleoside-diphosphate kinase (ATP:UDP) | ATP + UDP ⇌ ADP + UTP | cytosol | 2.7.4.6 | ECDH10B_0430 or ECDH10B_2684 | -
Nucleoside triphosphate pyrophosphorylase (utp) | H2O + UTP → UMP + Diphosphate + H+ | cytosol | 3.6.1.8, 3.6.1.9 | ECDH10B_2948 | -
Ribonucleoside-triphosphate reductase (UTP) (flavodoxin) | 2 Flavodoxin reduced + UTP + 2 H+ → dUTP + 2 flavodoxin semi oxidized + H2O | cytosol | - | (ECDH10B_0749 and ECDH10B_4113 and ECDH10B_4433 and ECDH10B_4432) or (ECDH10B_3069 and ECDH10B_4113 and ECDH10B_4433 and ECDH10B_4432) or (ECDH10B_0749 and ECDH10B_4433) or (ECDH10B_3069 and ECDH10B_4433) | -
Nicotinate-nucleotide adenylyltransferase | H+ + Nicotinate D-ribonucleotide + ATP ⇌ Deamino-NAD+ + Diphosphate | cytosol | 2.7.7.1, 2.7.7.18 | ECDH10B_0600 ECDH10B_0708 | -
5'-nucleotidase (XMP) | H2O + Xanthosine 5'-phosphate → Phosphate + Xanthosine | periplasm | 3.1.3.5 | ECDH10B_0436 or ECDH10B_4244 | -
5'-nucleotidase (IMP) | IMP + H2O → Inosine + Phosphate | periplasm | 3.1.3.5, 3.1.3.99 | ECDH10B_0436 or ECDH10B_4244 | -
5'-nucleotidase (dIMP) (periplasm) | H2O + dIMP → Phosphate + Deoxyinosine | periplasm | - | ECDH10B_0436 or ECDH10B_4244 | -
5'-nucleotidase (dUMP) | H2O + dUMP → Phosphate + Deoxyuridine | periplasm | 3.1.3.5, 3.1.3.89 | ECDH10B_0436 or ECDH10B_4244 | -
5'-nucleotidase (UMP) | H2O + UMP → Phosphate + Uridine | periplasm | 3.1.3.5 | ECDH10B_0436 or ECDH10B_4244 | -
5'-nucleotidase (dCMP) | dCMP + H2O → Deoxycytidine + Phosphate | periplasm | 3.1.3.5, 3.1.3.89 | ECDH10B_0436 or ECDH10B_4244 | -
5'-nucleotidase (CMP) | CMP + H2O → Cytidine + Phosphate | cytosol | 3.1.3.5, 3.1.3.91 | ECDH10B_2912 | -
Cytidine deaminase | Cytidine + H+ + H2O → Uridine + Ammonium | cytosol | 3.5.4.5 | ECDH10B_2300 | -
Cytidine kinase (GTP) | GTP + Cytidine → GDP + CMP + H+ | cytosol | 2.7.1.213, 2.7.1.48 | ECDH10B_2216 | -
5'-nucleotidase (CMP) | CMP + H2O → Cytidine + Phosphate | periplasm | 3.1.3.5, 3.1.3.91 | ECDH10B_0436 or ECDH10B_4244 | -
5'-nucleotidase (dTMP) | H2O + dTMP → Phosphate + Thymidine | periplasm | 3.1.3.35, 3.1.3.5, 3.1.3.89 | ECDH10B_0436 or ECDH10B_4244 | -
5'-nucleotidase (dAMP) | H2O + dAMP → Phosphate + Deoxyadenosine | periplasm | 3.1.3.5, 3.1.3.89 | ECDH10B_0436 or ECDH10B_4244 | -
5'-nucleotidase (AMP) | AMP + H2O → Adenosine + Phosphate | cytosol | 3.1.3.5 | ECDH10B_2912 | -
Adenosine deaminase | Adenosine + H2O + H+ → Ammonium + Inosine | cytosol | 3.5.4.4 | ECDH10B_1756 | -
Adenosine kinase | Adenosine + ATP → ADP + AMP + H+ | cytosol | 2.7.1.20, 2.7.1.74 | ECDH10B_0430 | -
5'-nucleotidase (AMP) | AMP + H2O → Phosphate + Adenosine | periplasm | 3.1.3.5 | ECDH10B_0436 or ECDH10B_4244 | -
5'-nucleotidase (dGMP) | dGMP + H2O → Deoxyguanosine + Phosphate | periplasm | 3.1.3.5, 3.1.3.89 | ECDH10B_0436 or ECDH10B_4244 | -
5'-nucleotidase (GMP) | GMP + H2O → Phosphate + Guanosine | periplasm | 3.1.3.5 | ECDH10B_0436 or ECDH10B_4244 | -
Nucleoside-triphosphatase (ATP) | H2O + ATP → ADP + Phosphate + H+ | cytosol | 3.6.1.15, 3.6.1.3, 3.6.1.5 | ECDH10B_0611 ECDH10B_0719 or ECDH10B_4356 | -
Nucleoside-triphosphatase (GTP) | GTP + H2O → Phosphate + H+ + GDP | cytosol | 3.6.1.15, 3.6.1.5, 3.6.5.1 | ECDH10B_4356 | -
Nucleoside-triphosphatase (GTP) (periplasm) | GTP + H2O → H+ + Phosphate + GDP | periplasm | 3.6.1.15, 3.6.1.5, 3.6.5.1 | ECDH10B_1050 | -
Nucleoside triphosphate pyrophosphorylase (gtp) | GTP + H2O → Diphosphate + H+ + GMP | cytosol | 3.6.1.-, 3.6.1.8, 3.6.1.9 | ECDH10B_0081 or ECDH10B_2948 | -
Nucleoside triphosphate pyrophosphorylase (atp) | ATP + H2O → Diphosphate + AMP + H+ | cytosol | 3.6.1.8, 3.6.1.9 | ECDH10B_2948 | -
Nucleoside triphosphate tripolyhydrolase | GTP + H2O → Inorganic triphosphate + Guanosine | cytosol | - | ECDH10B_0140 | -
Ribonucleoside-diphosphate reductase (ADP) | ADP + Reduced thioredoxin → Oxidized thioredoxin + dADP + H2O | cytosol | 1.17.4.1 | ((ECDH10B_2393 and ECDH10B_2394) and ECDH10B_2750) or ((ECDH10B_2393 and ECDH10B_2394) and ECDH10B_3970) | -
Deoxyadenylate kinase | dAMP + ATP ⇌ ADP + dADP | cytosol | 2.7.4.11, 2.7.4.13, 2.7.4.3 | ECDH10B_0430 | -
Nucleoside-diphosphate kinase (ATP:dADP) | dADP + ATP ⇌ dATP + ADP | cytosol | 2.7.4.6 | ECDH10B_0430 or ECDH10B_2684 | -
DATP amine hydrolysis (spontaneous) | dATP + H+ + H2O → Ammonium + dITP | cytosol | - | none (spontaneous) | -
Nucleoside-triphosphatase (dITP) | dITP + H2O → dIDP + Phosphate + H+ | cytosol | - | ECDH10B_4552 | -
Nucleoside triphosphate pyrophosphorylase (ditp) | dITP + H2O → Diphosphate + H+ + dIMP | cytosol | 3.6.1.-, 3.6.1.66 | ECDH10B_3129 | -
5'-nucleotidase (dIMP) | dIMP + H2O → Deoxyinosine + Phosphate | cytosol | - | ECDH10B_2453 or ECDH10B_2912 | -
Nucleoside triphosphate pyrophosphorylase (datp) | dATP + H2O → Diphosphate + H+ + dAMP | cytosol | 3.6.1.19, 3.6.1.9 | ECDH10B_2948 or ECDH10B_2006 | -
5'-nucleotidase (dAMP) | H2O + dAMP → Deoxyadenosine + Phosphate | cytosol | 3.1.3.5, 3.1.3.89 | ECDH10B_2453 or ECDH10B_2912 | -
Deoxyadenosine deaminase | Deoxyadenosine + H+ + H2O → Deoxyinosine + Ammonium | cytosol | 3.5.4.4 | ECDH10B_1756 | -
Ribonucleoside-diphosphate reductase (ADP) (glutaredoxin) | ADP + glutaredoxin (reduced) → glutaredoxin (oxidized) + dADP + H2O | cytosol | - | (ECDH10B_1135 and (ECDH10B_2842 and ECDH10B_2843)) or (ECDH10B_3792 and (ECDH10B_2842 and ECDH10B_2843)) or (ECDH10B_1788 and (ECDH10B_2842 and ECDH10B_2843)) or (ECDH10B_0919 and (ECDH10B_2842 and ECDH10B_2843)) | -
Ribonucleoside-diphosphate reductase (GDP) | Reduced thioredoxin + GDP → Oxidized thioredoxin + dGDP + H2O | cytosol | 1.17.4.1 | ((ECDH10B_2393 and ECDH10B_2394) and ECDH10B_3970) or ((ECDH10B_2393 and ECDH10B_2394) and ECDH10B_2750) | -
Deoxyguanylate kinase (dGMP:ATP) | ATP + dGMP ⇌ dGDP + ADP | cytosol | 2.7.4.12, 2.7.4.13, 2.7.4.8 | ECDH10B_3830 | -
Nucleoside-diphosphate kinase (ATP:dGDP) | dGDP + ATP ⇌ dGTP + ADP | cytosol | 2.7.4.6 | ECDH10B_0430 or ECDH10B_2684 | -
Nucleoside triphosphate pyrophosphorylase (dgtp) | dGTP + H2O → Diphosphate + dGMP + H+ | cytosol | 3.6.1.-, 3.6.1.19, 3.6.1.9 | ECDH10B_0081 or ECDH10B_2948 | -
5'-nucleotidase (dGMP) | H2O + dGMP → Phosphate + Deoxyguanosine | cytosol | 3.1.3.5, 3.1.3.89 | ECDH10B_2453 or ECDH10B_2912 | -
Nucleoside triphosphate tripolyhydrolase | H2O + dGTP → Inorganic triphosphate + Deoxyguanosine | cytosol | 3.1.5.1 | ECDH10B_0140 | -
Ribonucleoside-diphosphate reductase (GDP) (glutaredoxin) | GDP + glutaredoxin (reduced) → glutaredoxin (oxidized) + dGDP + H2O | cytosol | - | (ECDH10B_0919 and (ECDH10B_2842 and ECDH10B_2843)) or (ECDH10B_3792 and (ECDH10B_2842 and ECDH10B_2843)) or (ECDH10B_1135 and (ECDH10B_2842 and ECDH10B_2843)) or (ECDH10B_1788 and (ECDH10B_2842 and ECDH10B_2843)) | -
Ribonucleoside-diphosphate reductase (UDP) | UDP + Reduced thioredoxin → H2O + Oxidized thioredoxin + dUDP | cytosol | 1.17.4.1 | ((ECDH10B_2393 and ECDH10B_2394) and ECDH10B_3970) or ((ECDH10B_2393 and ECDH10B_2394) and ECDH10B_2750) | -
Ribonucleoside-diphosphate reductase (UDP) (glutaredoxin) | UDP + glutaredoxin (reduced) → dUDP + glutaredoxin (oxidized) + H2O | cytosol | - | (ECDH10B_0919 and (ECDH10B_2842 and ECDH10B_2843)) or (ECDH10B_1135 and (ECDH10B_2842 and ECDH10B_2843)) or (ECDH10B_3792 and (ECDH10B_2842 and ECDH10B_2843)) or (ECDH10B_1788 and (ECDH10B_2842 and ECDH10B_2843)) | -
Ribonucleoside-triphosphate reductase (ATP) (flavodoxin) | ATP + 2 H+ + 2 Flavodoxin reduced → H2O + 2 flavodoxin semi oxidized + dATP | cytosol | - | (ECDH10B_0749 and ECDH10B_4113 and ECDH10B_4433 and ECDH10B_4432) or (ECDH10B_3069 and ECDH10B_4113 and ECDH10B_4433 and ECDH10B_4432) or (ECDH10B_0749 and ECDH10B_4433) or (ECDH10B_3069 and ECDH10B_4433) | -
Ribonucleoside-triphosphate reductase (GTP) (flavodoxin) | GTP + 2 Flavodoxin reduced + 2 H+ → 2 flavodoxin semi oxidized + dGTP + H2O | cytosol | - | (ECDH10B_0749 and ECDH10B_4113 and ECDH10B_4433 and ECDH10B_4432) or (ECDH10B_3069 and ECDH10B_4113 and ECDH10B_4433 and ECDH10B_4432) or (ECDH10B_0749 and ECDH10B_4433) or (ECDH10B_3069 and ECDH10B_4433) | -

Genes: ECDH10B_4408, ECDH10B_1081, ECDH10B_1756, ECDH10B_3848, ECDH10B_0430, cyaA, ECDH10B_3572, ECDH10B_3208, ECDH10B_0425, ECDH10B_2126, ECDH10B_0050, ECDH10B_3064, ECDH10B_2300, ECDH10B_2216, ECDH10B_0980, ECDH10B_2215, ECDH10B_3830, ECDH10B_1170, ECDH10B_2304, ECDH10B_2303, ECDH10B_1298, ECDH10B_4540, ECDH10B_4542, ECDH10B_3822, ECDH10B_2411, ECDH10B_0433, ECDH10B_3058, ECDH10B_0220, ECDH10B_0105, ECDH10B_3041, ECDH10B_3042, ECDH10B_3043, ECDH10B_0031, ECDH10B_1080, ECDH10B_1670, ECDH10B_2684, ECDH10B_0600, ECDH10B_0708, ECDH10B_2453, ECDH10B_2912, ECDH10B_4531, ECDH10B_0436, ECDH10B_4244, ECDH10B_0611, ECDH10B_0719, ECDH10B_4356, ECDH10B_4552, ECDH10B_1050, ECDH10B_0081, ECDH10B_2948, ECDH10B_3129, ECDH10B_1897, ECDH10B_2006, ECDH10B_0140, ECDH10B_1620, ECDH10B_1082, ECDH10B_2571, ECDH10B_4022, ECDH10B_1084, ECDH10B_1079, ECDH10B_2393, ECDH10B_2394, ECDH10B_2750, ECDH10B_3970, ECDH10B_1135, ECDH10B_2842, ECDH10B_2843, ECDH10B_3792, ECDH10B_1788, ECDH10B_0919, ECDH10B_0749, ECDH10B_4113, ECDH10B_4433, ECDH10B_4432, ECDH10B_3069, ECDH10B_2997, ECDH10B_0151, ECDH10B_2664, ECDH10B_1083

Subsystem: Nucleotide Salvage Pathway